One subsystem of bin_026 (David-Lee86/min-com-choc), a genome-scale metabolic model of an organism or community that the file does not name: 6 reactions and 9 genes.

1. ATP:acetate phosphotransferase
   propanoate + ATP <-> propanoyl phosphate + ADP  (cytosol)
   Genes: (bin_026_contig378_3260_3580_-) or (bin_026_contig378_2337_2627_-) or (bin_026_contig378_2642_2797_-) or (bin_026_contig380_7843_9054_-) or (bin_026_contig120_1579_2919_-) or (bin_026_contig381_6800_7582_-) or (bin_026_contig381_7585_7914_-) or (bin_026_contig378_2914_3255_-)

2. RXN-15122
   L-threonine -> (2Z)-2-aminobut-2-enoate + H2O + H+  (cytosol)

3. RXN-15121
   (2Z)-2-aminobut-2-enoate -> 2-iminobutanoate  (cytosol)

4. RXN-15123
   2-iminobutanoate + H2O + H+ -> 2-oxobutanoate + ammonium  (cytosol)
   Genes: bin_026_contig102_1543_1683_+

5. Acetyl-CoA:formate C-acetyltransferase
   2-oxobutanoate + CoA -> propanoyl-CoA + formate  (cytosol)

6. acetyl-CoA:phosphate acetyltransferase
   propanoyl-CoA + phosphate -> propanoyl phosphate + CoA  (cytosol)

Subsystem: L-threonine degradation I